AGORA2 Streptococcus agalactiae STIR CD 28: Methionine and cysteine metabolism
Organism: Streptococcus agalactiae STIR CD 28
23 reactions and 29 genes.

1. homoserine O-trans-acetylase (HSERTA), EC 2.3.1.31
   Acetyl-CoA + L-homoserine ⇌ O-Acetyl-L-homoserine + CoA  (cytosol)

2. O-Acetyl-L-homoserine acetate-lyase (AHSERL3), EC 2.5.1.49
   O-Acetyl-L-homoserine + Reduced thioredoxin + thiosulfate(2-) ⇌ Acetate + H+ + L-homocysteine + Sulfite + Oxidized thioredoxin  (cytosol)

3. cysteine synthase (Thiosulfate) (CYSS3r), EC 2.5.1.47
   O-Acetyl-L-serine + Reduced thioredoxin + thiosulfate(2-) ⇌ Acetate + L-cysteine + H+ + Sulfite + Oxidized thioredoxin  (cytosol)
   Genes: SAG0132_RS118180

4. Cysteine Desulfhydrase (CYSDS), EC 4.4.1.1
   L-cysteine + H2O → Hydrogen sulfide + Ammonium + Pyruvate  (cytosol)
   Genes: WP_000568316.1 or SAG0132_RS114205

5. cysteine synthase (CYSS), EC 2.5.1.47
   O-Acetyl-L-serine + Hydrogen sulfide → Acetate + L-cysteine + H+  (cytosol)
   Genes: 1154856.3.496_5.peg

6. 3-sulfolactate bisulfite-lyase (SLBSL)
   3-Sulfolactate ⇌ H+ + Pyruvate + Sulfite  (cytosol)
   Genes: gloA or SAG0132_RS114820

7. 3-Mercaptopyruvate:Cyanide Sulfurtransferase (HMR_6515), EC 2.8.1.2
   3-mercaptopyruvate + Sulfite → Pyruvate + thiosulfate(2-)  (cytosol)
   Genes: SAG0132_RS116335

8. L-methionine-S-oxide reductase, reversible (METSOXR1r), EC 1.8.4.13, 1.8.4.14
   L-Methionine Sulfoxide + Reduced thioredoxin ⇌ H2O + L-methionine + Oxidized thioredoxin  (cytosol)
   Genes: SAG0132_RS114690

9. Methionine Adenosyltransferase (METAT), EC 2.5.1.6
   ATP + H2O + L-methionine → S-Adenosyl-L-methionine + phosphate + Diphosphate  (cytosol)
   Genes: SAG0132_RS113235 or SAG0132_RS120330

10. Methyltransferase (5MTHCYST), EC 2.1.1.-
   5 Methyltetrahydropteroyltri L glutamate + S-Adenosyl-L-homocysteine + H+ ⇌ S-Adenosyl-L-methionine + Tetrahydropteroyltri L glutamate  (cytosol)
   Genes: WP_000241559.1 or SAG0132_RS114435

11. S-adenosyl-L-methionine:S-adenosyl-L-methionine 3-amino-3-carboxypropyltransferase (AMTH3A3CPT)
   3 S-Adenosyl-L-methionine ⇌ 3 5-Methylthioadenosine + 4 H+ + Nicotianamine  (cytosol)
   Genes: SAG0132_RS118180

12. homocysteine S-methyltransferase (HCYSMT), EC 2.1.1.10
   S-Adenosyl-L-methionine + L-homocysteine → S-Adenosyl-L-homocysteine + H+ + L-methionine  (cytosol)
   Genes: 1154856.3.1388.peg

13. Adenosylhomocysteinase (AHC), EC 3.3.1.1
   S-Adenosyl-L-homocysteine + H2O ⇌ Adenosine + L-homocysteine  (cytosol)
   Genes: WP_000158740.1 or WP_000128173.1 or SAG0132_RS116880

14. Cystathionine Beta-Synthase (CYSTS), EC 4.2.1.22
   L-homocysteine + L-serine → L-cystathionine + H2O  (cytosol)
   Genes: 1154856.3.496_5.peg

15. Homocysteine Methyltransferase (HCYSMT2), EC 2.1.1.10
   L-homocysteine + S-Methyl-L-methionine → H+ + 2 L-methionine  (cytosol)
   Genes: WP_000532326.1 or SAG0132_RS114055

16. 5-MethyltetrahydrofolateL-homocysteine S-methyltransferase (METSr), EC 2.1.1.13
   5-Methyltetrahydrofolate + L-homocysteine ⇌ H+ + L-methionine + 5,6,7,8-Tetrahydrofolate  (cytosol)

17. 5 methyltetrahydropteroyltriglutamate homocysteine S methyltransferase (MTHPTGHM), EC 2.1.1.14
   5 Methyltetrahydropteroyltri L glutamate + L-homocysteine → L-methionine + Tetrahydropteroyltri L glutamate  (cytosol)
   Genes: 1154856.3.1306_18.peg

18. S-adenosylhomocysteine nucleosidase reversible (AHCYSNS_r), EC 3.2.2.9
   S-Adenosyl-L-homocysteine + H2O ⇌ Adenine + S-Ribosyl-L-homocysteine  (cytosol)
   Genes: SAG0132_RS115850 and SAG0132_RS115850

19. S-ribosylhomocysteine cleavage enzyme (RHCCE), EC 4.4.1.21
   S-Ribosyl-L-homocysteine → 4,5-dihydroxy-2,3-pentanedione + L-homocysteine  (cytosol)
   Genes: WP_000159885.1 or SAG0132_RS118320

20. 3-Mercaptolactate:NAD+ Oxidoreductase (MCLOR), EC 1.1.1.27
   3-Mercaptolactate + NAD+ ⇌ H+ + 3-mercaptopyruvate + NADH  (cytosol)
   Genes: SAG0132_RS117565 or WP_000197055.1 or QOR44_RS04470 or SAG0132_RS112305

21. 3-Mercaptopyruvate Sulfurtransferase (MCPST), EC 2.8.1.2
   hydrogen cyanide + 3-mercaptopyruvate → H+ + Pyruvate + thiocyanate  (cytosol)
   Genes: SAG0132_RS116335

22. Serine acetyltransferase (EC 2.3.1.30) (SERATi)
   Acetyl-CoA + L-serine → O-Acetyl-L-serine + CoA  (cytosol)
   Genes: 1154856.3.1048_1.peg

23. L-Serine Ammonia-Lyase Ec:4.3.1.17 (r0060)
   L-serine → Ammonium + Pyruvate  (cytosol)
   Genes: SAG0132_RS119245 and SAG0132_RS119240

Genes: WP_000241559.1, SAG0132_RS114435, WP_000158740.1, WP_000128173.1, SAG0132_RS116880, SAG0132_RS115850, SAG0132_RS118180, WP_000568316.1, SAG0132_RS114205, 1154856.3.496_5.peg, 1154856.3.1388.peg, WP_000532326.1, SAG0132_RS114055, SAG0132_RS116335, SAG0132_RS117565, WP_000197055.1, QOR44_RS04470, SAG0132_RS112305, SAG0132_RS113235, SAG0132_RS120330, SAG0132_RS114690, 1154856.3.1306_18.peg, WP_000159885.1, SAG0132_RS118320, 1154856.3.1048_1.peg, gloA, SAG0132_RS114820, SAG0132_RS119245, SAG0132_RS119240